A KEGG organism pathway
Organism: Erwinia pyrifoliae Ep1/96 (Prokaryotes > Bacteria > Enterobacteria > Erwinia)
Genes are placed on KEGG's reference pathway by orthology. The organism may not use every step.

[Reactions]
- di-trans,poly-cis-Undecaprenyl diphosphate => di-trans,poly-cis-Undecaprenyl phosphate. di-trans,poly-cis-Undecaprenyl diphosphate + H2O <=> di-trans,poly-cis-Undecaprenyl phosphate + Orthophosphate (R05627, EC 3.6.1.27). Catalysed by undecaprenyl-diphosphatase: uppP (EpC_04250).
- UDP-N-acetyl-D-glucosamine + di-trans,poly-cis-Undecaprenyl phosphate => N-Acetyl-alpha-D-glucosaminyl-diphospho-ditrans,octacis-undecaprenol. UDP-N-acetyl-D-glucosamine + di-trans,poly-cis-Undecaprenyl phosphate <=> N-Acetyl-alpha-D-glucosaminyl-diphospho-ditrans,octacis-undecaprenol + UMP (R12859, EC 2.7.8.33). Catalysed by UDP-GlcNAc:undecaprenyl-phosphate/decaprenyl-phosphate GlcNAc-1-phosphate transferase: wecA (EpC_01850).

Name of this pathway: Teichoic acid biosynthesis - Erwinia pyrifoliae Ep1/96
KEGG pathway epy00552
Class: Metabolism > Glycan biosynthesis and metabolism
